One subsystem of EMBL GEMs Collinsella ihuae GD8, a genome-scale metabolic model of Collinsella ihuae GD8: 6 reactions and 4 genes.
The model file names no subsystems; reactions are grouped by the subsystem or pathway that their identifiers have in BiGG, VMH, KEGG or MetaCyc, so a group may be only a fragment of its pathway.

1. Nicotinate-mononucleotide adenylyltransferase, EC 6.3.5.1
   ATP + Deamino-NAD+ + L-Glutamine + H2O => AMP + L-Glutamate + H+ + Nicotinamide adenine dinucleotide + Diphosphate  (cytosol)
   Genes: WP_066833506.1 or WP_066833852.1

2. Nicotinamide ribonucleotide phosphohydrolase, EC 3.1.3.5
   H2O + NMN => Phosphate + N Ribosylnicotinamide C11H15N2O5  (cytosol)
   Genes: WP_079989279.1

3. Purine nucleoside phosphorylase, EC 2.4.2.1
   Phosphate + N Ribosylnicotinamide C11H15N2O5 <=> H+ + Nicotinamide + Alpha-D-Ribose 1-phosphate  (cytosol)
   Genes: WP_079988984.1

4. Nucleotide phosphatase, EC 2.4.2.1
   H+ + Nicotinate + Alpha-D-Ribose 1-phosphate => Phosphate + Nicotinate D-ribonucleoside  (cytosol)
   Genes: WP_079988984.1

5. Nicotinate D-ribonucleotide synthase (ATP), EC 2.7.1.173
   ATP + Nicotinate D-ribonucleoside => ADP + H+ + Nicotinate D-ribonucleotide  (cytosol)

6. 5'-nucleotidase, EC 3.1.3.5
   H2O + Nicotinate D-ribonucleotide => Phosphate + Nicotinate D-ribonucleoside  (cytosol)
   Genes: WP_079989279.1

Subsystem: NAD Metabolism